# Phosphatidylethanolamine Biosynthesis PE(18:1(11Z)/22:0) (SMP0082406, PW083424)

Organism: Bos taurus
Category: Metabolite Pathway / Metabolic
Propagated by homology from SMP0015249

## Description
Phosphatidylethanolamines (PE) are a class of phospholipids that incorporate a phosphoric acid headgroup into a diacylglycerol backbone. They are the second most abundant phospholipid in eukaryotic cell membranes, and contrary to phosphatidylcholine, it is concentrated with phosphatidylserine in the cell membrane's inner leaflet. In the visualization, all enzymes that are dark green in colour are membrane-localized. The first pathway synthesizes phosphatidylethanolamine from ethanolamine via the Kennedy pathway. First, the cytosol-localized enzyme choline/ethanolamine kinase catalyzes the conversion of choline into phosphocholine. Second, choline-phosphate cytidylyltransferase, localized to the endoplasmic reticulum membrane, catalyzes the conversion of phosphocholine to CDP-choline. Last, choline/ethanolaminephosphotransferase catalyzes phosphatidylcholine biosynthesis from CDP-choline. It requires either magnesium or manganese ions as cofactors. Phosphatidylethanolamine is also synthesized from phosphatidylserine at the mitochondrial inner membrane by phosphatidylserine decarboxylase. Phosphatidylserine, itself, is synthesized using a base-exchange reaction with phosphatidylcholine. This reaction is catalyzed by phosphatidylserine synthase which is located in the endoplasmic reticulum membrane.

## Reactions
1. Ethanolamine + Adenosine triphosphate => Adenosine diphosphate + Hydrogen Ion + O-Phosphoethanolamine; catalyst: Choline kinase alpha (CHKA); EC 2.7.1.82
2. Cytidine triphosphate + O-Phosphoethanolamine => CDP-Ethanolamine + Pyrophosphate; catalyst: Ethanolamine-phosphate cytidylyltransferase (PCYT2); EC 2.7.7.14
3. CDP-Ethanolamine + DG(18:1(11Z)/22:0/0:0) => Cytidine monophosphate + PE(18:1(11Z)/22:0); catalyst: Ethanolaminephosphotransferase 1 (SELENOI)
4. Transport: PE(18:1(11Z)/22:0) [Endoplasmic Reticulum Membrane] => PE(18:1(11Z)/22:0) [Mitochondrial Inner Membrane]
5. PC(18:1(11Z)/22:0) + L-Serine => Choline + PS(18:1(11Z)/22:0); catalyst: Phosphatidylserine synthase 1 (PTDSS1); EC 2.7.8.-
6. Transport: PS(18:1(11Z)/22:0) [Endoplasmic Reticulum Membrane] => PS(18:1(11Z)/22:0) [Mitochondrial Inner Membrane]
7. PS(18:1(11Z)/22:0) => Carbon dioxide + PE(18:1(11Z)/22:0); catalyst: Phosphatidylserine decarboxylase proenzyme, mitochondrial (PISD)

## Linked pathways
Phosphatidylcholine Biosynthesis via PC(18:1(11Z)/22:0)

## Proteins
Phosphatidylserine decarboxylase proenzyme, mitochondrial (PISD, Q58DH2); Ethanolamine-phosphate cytidylyltransferase (PCYT2, Q5EA75); Choline kinase alpha (CHKA, F1MI39); Phosphatidylserine synthase 1 (PTDSS1, Q2KHY9); Ethanolaminephosphotransferase 1 (SELENOI, Q17QM4)

## Metabolites
Adenosine diphosphate; Adenosine triphosphate; CDP-Ethanolamine; Carbon dioxide; Choline; Cytidine monophosphate; Cytidine triphosphate; DG(18:1(11Z)/22:0/0:0); Ethanolamine; Hydrogen Ion; L-Serine; O-Phosphoethanolamine; PC(18:1(11Z)/22:0); PE(18:1(11Z)/22:0); PS(18:1(11Z)/22:0); Pyrophosphate

## References
PMID 19393038, PMID 16305752, PMID 6859873